Nucleotide salvage pathway in Bacillus licheniformis ATCC 14580
Subsystem of AGORA 1.03 Bacillus licheniformis ATCC 14580, a genome-scale metabolic model of Bacillus licheniformis ATCC 14580. It holds 4 reactions and 4 genes.

reaction | equation | compartment | EC | gene rule | PMID
Adenine Phosphoribosyltransferase | Adenine + 5-Phospho-alpha-D-ribose 1-diphosphate -> AMP + Diphosphate | cytosol | 2.4.2.7, 2.4.2.8 | g.649.peg.2304 | -
Guanine Phosphoribosyltransferase | Guanine + 5-Phospho-alpha-D-ribose 1-diphosphate -> GMP + Diphosphate | cytosol | 2.4.2.22, 2.4.2.7, 2.4.2.8 | g.649.peg.4131 | -
Hypoxanthine Phosphoribosyltransferase (Hypoxanthine) | Hypoxanthine + 5-Phospho-alpha-D-ribose 1-diphosphate -> IMP + Diphosphate | cytosol | 2.4.2.8 | g.649.peg.4131 | -
uracil phosphoribosyltransferase | 5-Phospho-alpha-D-ribose 1-diphosphate + uracil -> Diphosphate + UMP | cytosol | 2.4.2.9 | g.649.peg.653 and (g.649.peg.3283 or g.649.peg.653) | -